# Cardiolipin Biosynthesis CL(a-15:0/a-15:0/i-16:0/19:0) (SMP0414159)

Organism: Mus musculus
Category: Metabolite Pathway / Metabolic

## Summary
Cardiolipin (CL) is an important component of the inner mitochondrial membrane where it constitutes about 20% of the total lipid composition. It is essential for the optimal function of numerous enzymes that are involved in mitochondrial energy metabolism (Wikipedia). Cardiolipin biosynthesis occurs mainly in the mitochondria, but there also exists an alternative synthesis route for CDP-diacylglycerol that takes place in the endoplasmic reticulum. This second route may supplement this pathway. All membrane-localized enzymes are coloured dark green in the image. First, dihydroxyacetone phosphate (or glycerone phosphate) from glycolysis is used by the cytosolic enzyme glycerol-3-phosphate dehydrogenase [NAD(+)] to synthesize sn-glycerol 3-phosphate. Second, the mitochondrial outer membrane enzyme glycerol-3-phosphate acyltransferase esterifies an acyl-group to the sn-1 position of sn-glycerol 3-phosphate to form 1-acyl-sn-glycerol 3-phosphate (lysophosphatidic acid or LPA). Third, the enzyme 1-acyl-sn-glycerol-3-phosphate acyltransferase converts LPA into phosphatidic acid (PA or 1,2-diacyl-sn-glycerol 3-phosphate) by esterifying an acyl-group to the sn-2 position of the glycerol backbone. PA is then transferred to the inner mitochondrial membrane to continue cardiolipin synthesis. Fourth, magnesium-dependent phosphatidate cytidylyltransferase catalyzes the conversion of PA into CDP-diacylglycerol. Fifth, CDP-diacylglycerol--glycerol-3-phosphate 3-phosphatidyltransferase synthesizes phosphatidylglycerophosphate (PGP). Sixth, phosphatidylglycerophosphatase and protein-tyrosine phosphatase dephosphorylates PGP to form phosphatidylglycerol (PG). Last, cardiolipin synthase catalyzes the synthesis of cardiolipin by transferring a phosphatidyl group from a second CDP-diacylglycerol to PG. It requires a divalent metal cation cofactor.

## References
PMID 3027100, PMID 3755721, PMID 3015943, PMID 1721057, PMID 16682971, PMID 16141072